Terpenoid backbone biosynthesis in Staphylococcus epidermidis NIHLM020
Subsystem of AGORA2 Staphylococcus epidermidis NIHLM020, a genome-scale metabolic model of Staphylococcus epidermidis NIHLM020, version 2.01. It holds 10 reactions and 8 genes.

1. geranylgeranyltranstransferase, EC 2.5.1.81
   2-trans,6-trans,10-trans-geranylgeranyl diphosphate(3-) + Isopentenyl diphosphate => all-trans-Pentaprenyl diphosphate + Diphosphate  (cytosol)
   Genes: HMPREF9981_RS06240 or HMPREF9981_RS06230

2. trans-pentaprenyltranstransferase, EC 2.5.1.90
   Isopentenyl diphosphate + all-trans-Pentaprenyl diphosphate => all-trans-Hexaprenyl diphosphate + Diphosphate  (cytosol)
   Genes: HMPREF9981_RS06240 or HMPREF9981_RS06230

3. trans-hexaprenyltranstransferase, EC 2.5.1.30
   all-trans-Hexaprenyl diphosphate + Isopentenyl diphosphate => all-trans-Heptaprenyl diphosphate + Diphosphate  (cytosol)
   Genes: HMPREF9981_RS06240 and HMPREF9981_RS06230

4. all-trans-Heptaprenyltransferase, EC 2.5.1.90
   all-trans-Heptaprenyl diphosphate + Isopentenyl diphosphate => all-trans-Octaprenyl diphosphate + Diphosphate  (cytosol)

5. dimethylallyl-diphosphate:leachianone-G 2-dimethylallyltransferase
   Dimethylallyl diphosphate + Leachianone G <=> Diphosphate + Sophoraflavanone G  (cytosol)
   Genes: HMPREF9981_RS07030

6. 2-C-methyl-D-erythritol 4-phosphate cytidylyltransferase, EC 2.7.7.60
   2-C-methyl-D-erythritol 4-phosphate + CTP + H+ => 4-(cytidine 5-diphospho)-2-C-methyl-D-erythritol + Diphosphate  (cytosol)
   Genes: HMPREF9981_RS09275 or EQW00_RS11040

7. 4-(cytidine 5-diphospho)-2-C-methyl-D-erythritol kinase, EC 2.7.1.148
   4-(cytidine 5-diphospho)-2-C-methyl-D-erythritol + ATP => 2-phospho-4-(cytidine 5-diphospho)-2-C-methyl-D-erythritol + ADP + H+  (cytosol)
   Genes: HMPREF9981_RS01165

8. dimethylallyl-diphosphate:naringenin 8-dimethylallyltransferase
   Dimethylallyl diphosphate + Naringenin <=> Flavaprenin + Diphosphate  (cytosol)
   Genes: HMPREF9981_RS08770

9. S-prenyl-L-cysteine:oxygen oxidoreductase
   H2O + O2 + Prenyl-L-cysteine => L-cysteine + Hydrogen peroxide + Prenal  (cytosol)
   Genes: msrA or msrA

10. prenyl transferase, EC 2.5.1.30
   Farnesyl diphosphate + 4 Isopentenyl diphosphate => all-trans-Heptaprenyl diphosphate + 4 Diphosphate  (cytosol)